# Cardiolipin Biosynthesis CL(i-14:0/i-14:0/19:0/24:0) (PW402169)

Organism: Homo sapiens
Category: Metabolic

## Description
Cardiolipin (CL) is an important component of the inner mitochondrial membrane where it constitutes about 20% of the total lipid composition. It is essential for the optimal function of numerous enzymes that are involved in mitochondrial energy metabolism (Wikipedia). Cardiolipin biosynthesis occurs mainly in the mitochondria, but there also exists an alternative synthesis route for CDP-diacylglycerol that takes place in the endoplasmic reticulum. This second route may supplement this pathway. All membrane-localized enzymes are coloured dark green in the image. First, dihydroxyacetone phosphate (or glycerone phosphate) from glycolysis is used by the cytosolic enzyme glycerol-3-phosphate dehydrogenase [NAD(+)] to synthesize sn-glycerol 3-phosphate. Second, the mitochondrial outer membrane enzyme glycerol-3-phosphate acyltransferase esterifies an acyl-group to the sn-1 position of sn-glycerol 3-phosphate to form 1-acyl-sn-glycerol 3-phosphate (lysophosphatidic acid or LPA). Third, the enzyme 1-acyl-sn-glycerol-3-phosphate acyltransferase converts LPA into phosphatidic acid (PA or 1,2-diacyl-sn-glycerol 3-phosphate) by esterifying an acyl-group to the sn-2 position of the glycerol backbone. PA is then transferred to the inner mitochondrial membrane to continue cardiolipin synthesis. Fourth, magnesium-dependent phosphatidate cytidylyltransferase catalyzes the conversion of PA into CDP-diacylglycerol. Fifth, CDP-diacylglycerol--glycerol-3-phosphate 3-phosphatidyltransferase synthesizes phosphatidylglycerophosphate (PGP). Sixth, phosphatidylglycerophosphatase and protein-tyrosine phosphatase dephosphorylates PGP to form phosphatidylglycerol (PG). Last, cardiolipin synthase catalyzes the synthesis of cardiolipin by transferring a phosphatidyl group from a second CDP-diacylglycerol to PG. It requires a divalent metal cation cofactor.

## Reactions among these elements
1. Dihydroxyacetone phosphate + NADH => Glycerol 3-phosphate + NAD; catalysed by Glycerol-3-phosphate dehydrogenase [NAD(+)], cytoplasmic (GPD1)
2. Isotetradecanoyl-CoA + Glycerol 3-phosphate => Coenzyme A + LysoPA(i-14:0/0:0); catalysed by Glycerol-3-phosphate acyltransferase (GPAM)
3. LysoPA(i-14:0/0:0) + Isotetradecanoyl-CoA => PA(i-14:0/i-14:0) + Coenzyme A; catalysed by 1-Acyl-sn-glycerol-3-phosphate acyltransferase epsilon (AGPAT5)
4. Cytidine triphosphate + PA(i-14:0/i-14:0) => Pyrophosphate + CDP-DG(i-14:0/i-14:0); catalysed by Phosphatidate cytidylyltransferase 2 (CDS2)
5. CDP-DG(i-14:0/i-14:0) + Glycerol 3-phosphate => PGP(i-14:0/i-14:0) + Cytidine monophosphate; catalysed by CDP-diacylglycerol--glycerol-3-phosphate 3-phosphatidyltransferase, mitochondrial (PGS1)

## Proteins
Glycerol-3-phosphate dehydrogenase [NAD(+)], cytoplasmic (GPD1, P21695); 1-Acyl-sn-glycerol-3-phosphate acyltransferase epsilon (AGPAT5, Q9NUQ2); Phosphatidate cytidylyltransferase 2 (CDS2, O95674); CDP-diacylglycerol--glycerol-3-phosphate 3-phosphatidyltransferase, mitochondrial (PGS1, Q32NB8); Phosphatidylglycerophosphatase and protein-tyrosine phosphatase 1 (PTPMT1, Q8WUK0); Cardiolipin synthase (CRLS1, Q9UJA2); Glycerol-3-phosphate acyltransferase

## Genes in the diagram
GPAM

## Metabolites
CDP-DG(i-14:0/i-14:0); Coenzyme A; Cytidine monophosphate; Cytidine triphosphate; Dihydroxyacetone phosphate; Glycerol 3-phosphate; Hydrogen Ion; Isotetradecanoyl-CoA; LysoPA(i-14:0/0:0); NAD; NADH; PA(i-14:0/i-14:0); PG(16:0/16:0); PGP(i-14:0/i-14:0); Phosphate; Pyrophosphate; Water

## References
PMID 16678169, PMID 21173190, PMID 22409430, PMID 16460752